# Mycolic acid biosynthesis - Pseudomonas sp. ML2-2023-3
KEGG pathway psml00074
Organism: Pseudomonas sp. ML2-2023-3 (Prokaryotes > Bacteria > other Gammaproteobacteria > Pseudomonas)
Derived from the reference map by orthology, which does not show that the pathway is active here.
Only part of this genome's gene assignments is listed here.
Class: Metabolism > Lipid metabolism

[Reactions]
  Malonyl-CoA + Acyl-carrier protein => Malonyl-[acyl-carrier protein]. Malonyl-CoA + Acyl-carrier protein <=> CoA + Malonyl-[acyl-carrier protein] (R01626, EC 2.3.1.39). Catalysed by [acyl-carrier-protein] S-malonyltransferase: fabD (V6P94_09645).
